A KEGG organism pathway
Organism: Salmonella enterica subsp. enterica serovar Newport USMARC-S3124.1 (Prokaryotes > Bacteria > Enterobacteria > Salmonella)
Derived from the reference map by orthology, which does not show that the pathway is active here.

[Reaction sequence 1 (genes listed for only part of it)]
Step 1: Palmitoyl-CoA => trans-Hexadec-2-enoyl-CoA. Palmitoyl-CoA + FAD <=> trans-Hexadec-2-enoyl-CoA + FADH2 (R01279, EC 1.3.8.7). Catalysed by acyl-CoA dehydrogenase: SN31241_19110.
Step 2: trans-Hexadec-2-enoyl-CoA <=> (S)-3-Hydroxyhexadecanoyl-CoA. (S)-3-Hydroxyhexadecanoyl-CoA <=> trans-Hexadec-2-enoyl-CoA + H2O (R04738, EC 4.2.1.17). Catalysed by 3-hydroxyacyl-CoA dehydrogenase / enoyl-CoA hydratase / 3-hydroxybutyryl-CoA epimerase: SN31241_34960; 3-hydroxyacyl-CoA dehydrogenase / enoyl-CoA hydratase / 3-hydroxybutyryl-CoA epimerase / enoyl-CoA isomerase: SN31241_47460.
Step 3: (S)-3-Hydroxyhexadecanoyl-CoA <=> 3-Oxopalmitoyl-CoA. (S)-3-Hydroxyhexadecanoyl-CoA + NAD+ <=> 3-Oxopalmitoyl-CoA + NADH + H+ (R04737, EC 1.1.1.35). Catalysed by 3-hydroxyacyl-CoA dehydrogenase / enoyl-CoA hydratase / 3-hydroxybutyryl-CoA epimerase: SN31241_34960; 3-hydroxyacyl-CoA dehydrogenase / enoyl-CoA hydratase / 3-hydroxybutyryl-CoA epimerase / enoyl-CoA isomerase: SN31241_47460.
Step 4: 3-Oxopalmitoyl-CoA <=> Tetradecanoyl-CoA + Acetyl-CoA. Tetradecanoyl-CoA + Acetyl-CoA <=> CoA + 3-Oxopalmitoyl-CoA (R03991, EC 2.3.1.16). Catalysed by acetyl-CoA acyltransferase: SN31241_34970, SN31241_47470.
Step 5: Tetradecanoyl-CoA => trans-Tetradec-2-enoyl-CoA. Tetradecanoyl-CoA + FAD <=> trans-Tetradec-2-enoyl-CoA + FADH2 (R03990, EC 1.3.8.7). Catalysed by acyl-CoA dehydrogenase: SN31241_19110.
Step 6: trans-Tetradec-2-enoyl-CoA <=> (S)-3-Hydroxytetradecanoyl-CoA. (S)-3-Hydroxytetradecanoyl-CoA <=> trans-Tetradec-2-enoyl-CoA + H2O (R04740, EC 4.2.1.17). Catalysed by 3-hydroxyacyl-CoA dehydrogenase / enoyl-CoA hydratase / 3-hydroxybutyryl-CoA epimerase: SN31241_34960; 3-hydroxyacyl-CoA dehydrogenase / enoyl-CoA hydratase / 3-hydroxybutyryl-CoA epimerase / enoyl-CoA isomerase: SN31241_47460.
Step 7: (S)-3-Hydroxytetradecanoyl-CoA <=> 3-Oxotetradecanoyl-CoA. (S)-3-Hydroxytetradecanoyl-CoA + NAD+ <=> 3-Oxotetradecanoyl-CoA + NADH (R04739, EC 1.1.1.35). Catalysed by 3-hydroxyacyl-CoA dehydrogenase / enoyl-CoA hydratase / 3-hydroxybutyryl-CoA epimerase: SN31241_34960; 3-hydroxyacyl-CoA dehydrogenase / enoyl-CoA hydratase / 3-hydroxybutyryl-CoA epimerase / enoyl-CoA isomerase: SN31241_47460.
Step 8: 3-Oxotetradecanoyl-CoA <=> Lauroyl-CoA + Acetyl-CoA. Lauroyl-CoA + Acetyl-CoA <=> CoA + 3-Oxotetradecanoyl-CoA (R03858, EC 2.3.1.16). Catalysed by acetyl-CoA acyltransferase: SN31241_34970, SN31241_47470.
Step 9: Lauroyl-CoA => 2-trans-Dodecenoyl-CoA. Lauroyl-CoA + FAD <=> 2-trans-Dodecenoyl-CoA + FADH2 (R03857, EC 1.3.8.7). Catalysed by acyl-CoA dehydrogenase: SN31241_19110.
Step 10: 2-trans-Dodecenoyl-CoA <=> (S)-3-Hydroxydodecanoyl-CoA. (S)-3-Hydroxydodecanoyl-CoA <=> 2-trans-Dodecenoyl-CoA + H2O (R04170, EC 4.2.1.17). Catalysed by 3-hydroxyacyl-CoA dehydrogenase / enoyl-CoA hydratase / 3-hydroxybutyryl-CoA epimerase: SN31241_34960; 3-hydroxyacyl-CoA dehydrogenase / enoyl-CoA hydratase / 3-hydroxybutyryl-CoA epimerase / enoyl-CoA isomerase: SN31241_47460.
Step 11: (S)-3-Hydroxydodecanoyl-CoA <=> 3-Oxododecanoyl-CoA. (S)-3-Hydroxydodecanoyl-CoA + NAD+ <=> 3-Oxododecanoyl-CoA + NADH + H+ (R04741, EC 1.1.1.35). Catalysed by 3-hydroxyacyl-CoA dehydrogenase / enoyl-CoA hydratase / 3-hydroxybutyryl-CoA epimerase: SN31241_34960; 3-hydroxyacyl-CoA dehydrogenase / enoyl-CoA hydratase / 3-hydroxybutyryl-CoA epimerase / enoyl-CoA isomerase: SN31241_47460.
Step 12: 3-Oxododecanoyl-CoA <=> Decanoyl-CoA + Acetyl-CoA. Decanoyl-CoA + Acetyl-CoA <=> CoA + 3-Oxododecanoyl-CoA (R04742, EC 2.3.1.16). Catalysed by acetyl-CoA acyltransferase: SN31241_34970, SN31241_47470.
Step 13: Decanoyl-CoA => trans-Dec-2-enoyl-CoA. Decanoyl-CoA + FAD <=> trans-Dec-2-enoyl-CoA + FADH2 (R04754, EC 1.3.8.7). Catalysed by acyl-CoA dehydrogenase: SN31241_19110.
Step 14: trans-Dec-2-enoyl-CoA <=> (S)-Hydroxydecanoyl-CoA. (S)-Hydroxydecanoyl-CoA <=> trans-Dec-2-enoyl-CoA + H2O (R04744, EC 4.2.1.17). Catalysed by 3-hydroxyacyl-CoA dehydrogenase / enoyl-CoA hydratase / 3-hydroxybutyryl-CoA epimerase: SN31241_34960; 3-hydroxyacyl-CoA dehydrogenase / enoyl-CoA hydratase / 3-hydroxybutyryl-CoA epimerase / enoyl-CoA isomerase: SN31241_47460.
Step 15: (S)-Hydroxydecanoyl-CoA <=> 3-Oxodecanoyl-CoA. Reaction R04743. No gene is listed for this step.
Step 16: 3-Oxodecanoyl-CoA <=> Octanoyl-CoA + Acetyl-CoA. Octanoyl-CoA + Acetyl-CoA <=> CoA + 3-Oxodecanoyl-CoA (R03778, EC 2.3.1.16). Catalysed by acetyl-CoA acyltransferase: SN31241_34970, SN31241_47470.
Step 17: Octanoyl-CoA => trans-Oct-2-enoyl-CoA. Octanoyl-CoA + FAD <=> trans-Oct-2-enoyl-CoA + FADH2 (R03777, EC 1.3.8.7). Catalysed by acyl-CoA dehydrogenase: SN31241_19110.
Step 18: trans-Oct-2-enoyl-CoA <=> (S)-3-Hydroxyoctanoyl-CoA. (S)-3-Hydroxyoctanoyl-CoA <=> trans-Oct-2-enoyl-CoA + H2O (R04746, EC 4.2.1.17). Catalysed by 3-hydroxyacyl-CoA dehydrogenase / enoyl-CoA hydratase / 3-hydroxybutyryl-CoA epimerase: SN31241_34960; 3-hydroxyacyl-CoA dehydrogenase / enoyl-CoA hydratase / 3-hydroxybutyryl-CoA epimerase / enoyl-CoA isomerase: SN31241_47460.
Step 19: (S)-3-Hydroxyoctanoyl-CoA <=> 3-Oxooctanoyl-CoA. (S)-3-Hydroxyoctanoyl-CoA + NAD+ <=> 3-Oxooctanoyl-CoA + NADH + H+ (R04745, EC 1.1.1.35). Catalysed by 3-hydroxyacyl-CoA dehydrogenase / enoyl-CoA hydratase / 3-hydroxybutyryl-CoA epimerase: SN31241_34960; 3-hydroxyacyl-CoA dehydrogenase / enoyl-CoA hydratase / 3-hydroxybutyryl-CoA epimerase / enoyl-CoA isomerase: SN31241_47460.
Step 20: 3-Oxooctanoyl-CoA <=> Hexanoyl-CoA + Acetyl-CoA. Hexanoyl-CoA + Acetyl-CoA <=> CoA + 3-Oxooctanoyl-CoA (R04747, EC 2.3.1.16). Catalysed by acetyl-CoA acyltransferase: SN31241_34970, SN31241_47470.
Step 21: Hexanoyl-CoA => trans-Hex-2-enoyl-CoA. Hexanoyl-CoA + FAD <=> trans-Hex-2-enoyl-CoA + FADH2 (R04751, EC 1.3.8.7). Catalysed by acyl-CoA dehydrogenase: SN31241_19110.
Step 22: trans-Hex-2-enoyl-CoA <=> (S)-Hydroxyhexanoyl-CoA. (S)-Hydroxyhexanoyl-CoA <=> trans-Hex-2-enoyl-CoA + H2O (R04749, EC 4.2.1.17). Catalysed by 3-hydroxyacyl-CoA dehydrogenase / enoyl-CoA hydratase / 3-hydroxybutyryl-CoA epimerase: SN31241_34960; 3-hydroxyacyl-CoA dehydrogenase / enoyl-CoA hydratase / 3-hydroxybutyryl-CoA epimerase / enoyl-CoA isomerase: SN31241_47460.
Step 23: (S)-Hydroxyhexanoyl-CoA <=> 3-Oxohexanoyl-CoA. (S)-Hydroxyhexanoyl-CoA + NAD+ <=> 3-Oxohexanoyl-CoA + NADH + H+ (R04748, EC 1.1.1.35). Catalysed by 3-hydroxyacyl-CoA dehydrogenase / enoyl-CoA hydratase / 3-hydroxybutyryl-CoA epimerase: SN31241_34960; 3-hydroxyacyl-CoA dehydrogenase / enoyl-CoA hydratase / 3-hydroxybutyryl-CoA epimerase / enoyl-CoA isomerase: SN31241_47460.
Step 24: 3-Oxohexanoyl-CoA <=> Butanoyl-CoA + Acetyl-CoA. Acetyl-CoA + Butanoyl-CoA <=> CoA + 3-Oxohexanoyl-CoA (R01177, EC 2.3.1.16, 2.3.1.9). Catalysed by acetyl-CoA C-acetyltransferase: SN31241_41330; acetyl-CoA acyltransferase: SN31241_34970, SN31241_47470.
Step 25: Butanoyl-CoA => Crotonoyl-CoA. Butanoyl-CoA + FAD <=> FADH2 + Crotonoyl-CoA (R01175, EC 1.3.8.7). Catalysed by acyl-CoA dehydrogenase: SN31241_19110.
Step 26: Crotonoyl-CoA <=> (S)-3-Hydroxybutanoyl-CoA. (S)-3-Hydroxybutanoyl-CoA <=> Crotonoyl-CoA + H2O (R03026, EC 4.2.1.17). Catalysed by 3-hydroxyacyl-CoA dehydrogenase / enoyl-CoA hydratase / 3-hydroxybutyryl-CoA epimerase: SN31241_34960; 3-hydroxyacyl-CoA dehydrogenase / enoyl-CoA hydratase / 3-hydroxybutyryl-CoA epimerase / enoyl-CoA isomerase: SN31241_47460.
Step 27: (S)-3-Hydroxybutanoyl-CoA <=> Acetoacetyl-CoA. (S)-3-Hydroxybutanoyl-CoA + NAD+ <=> Acetoacetyl-CoA + NADH + H+ (R01975, EC 1.1.1.35). Catalysed by 3-hydroxyacyl-CoA dehydrogenase / enoyl-CoA hydratase / 3-hydroxybutyryl-CoA epimerase: SN31241_34960; 3-hydroxyacyl-CoA dehydrogenase / enoyl-CoA hydratase / 3-hydroxybutyryl-CoA epimerase / enoyl-CoA isomerase: SN31241_47460.
Step 28: Acetoacetyl-CoA <=> Acetyl-CoA. 2 Acetyl-CoA <=> CoA + Acetoacetyl-CoA (R00238, EC 2.3.1.16, 2.3.1.9). Catalysed by acetyl-CoA C-acetyltransferase: SN31241_41330; acetyl-CoA acyltransferase: SN31241_34970, SN31241_47470.

[Further reactions]
  Hexadecanoic acid <=> Palmitoyl-CoA. ATP + Hexadecanoic acid + CoA <=> AMP + Palmitoyl-CoA + Diphosphate (R01280, EC 6.2.1.3). Catalysed by long-chain-fatty-acid---CoA ligase: SN31241_29040.
  (S)-3-Hydroxybutanoyl-CoA <=> (R)-3-Hydroxybutanoyl-CoA (R03276, EC 5.1.2.3). Catalysed by 3-hydroxyacyl-CoA dehydrogenase / enoyl-CoA hydratase / 3-hydroxybutyryl-CoA epimerase: SN31241_34960; 3-hydroxyacyl-CoA dehydrogenase / enoyl-CoA hydratase / 3-hydroxybutyryl-CoA epimerase / enoyl-CoA isomerase: SN31241_47460.
  Acyl-carrier protein + Long-chain fatty acid <=> Long-chain acyl-[acyl-carrier protein]. ATP + Long-chain fatty acid + Acyl-carrier protein <=> AMP + Diphosphate + Long-chain acyl-[acyl-carrier protein] (R01406, EC 6.2.1.20). Catalysed by acyl-[acyl-carrier-protein]-phospholipid O-acyltransferase / long-chain-fatty-acid--[acyl-carrier-protein] ligase: SN31241_41220.
  cis,cis-3,6-Dodecadienoyl-CoA <=> trans,cis-Lauro-2,6-dienoyl-CoA (R04756, EC 5.3.3.8). Catalysed by 3-hydroxyacyl-CoA dehydrogenase / enoyl-CoA hydratase / 3-hydroxybutyryl-CoA epimerase / enoyl-CoA isomerase: SN31241_47460.
  Primary alcohol <=> Aldehyde. Primary alcohol + NAD+ <=> Aldehyde + NADH + H+ (R00623, EC 1.1.1.1). Catalysed by alcohol dehydrogenase: SN31241_46890; S-(hydroxymethyl)glutathione dehydrogenase / alcohol dehydrogenase: SN31241_27010; acetaldehyde dehydrogenase / alcohol dehydrogenase: SN31241_28320; alcohol dehydrogenase, propanol-preferring: SN31241_26410.

[Other genes on the map]
  SN31241_13060: Acyl-coenzyme

Name of this pathway: Fatty acid degradation - Salmonella enterica subsp. enterica serovar Newport USMARC-S3124.1
KEGG pathway senn00071
Class: Metabolism > Lipid metabolism

[Modules complete in this genome]
  beta-Oxidation, acyl-CoA synthesis (M00086)
  beta-Oxidation (M00087)
